One carbon pool by folate in Gardnerella vaginalis
Subsystem of 2702.148 (emmamglass/bacterialvaginosis_interactions), a genome-scale metabolic model of Gardnerella vaginalis. It holds 14 reactions and 9 genes.
The model file names no subsystems; reactions are grouped by the subsystem or pathway that their identifiers have in BiGG, VMH, KEGG or MetaCyc, so a group may be only a fragment of its pathway.
The model names genes by KEGG entries, such as lpil:LIP_0154. These are probably homologs, not this organism's own genes.

1. 5-Formyltetrahydrofolate Cyclo-Ligase, EC 6.3.3.2
   5-Formyltetrahydrofolate + ATP → ADP + Phosphate + 5-10-Methenyltetrahydrofolate  (cytosol)
   Genes: lpil:LIP_0154

2. N2-Formyl-N1-(5-phospho-D-ribosyl)glycinamide formyltransferase, EC 2.1.2.2
   N-Formyl-GAR + 2 H+ + Tetrahydrofolate ⇌ 5-10-Methenyltetrahydrofolate + GAR + H2O  (cytosol)
   Genes: gva:HMPREF0424_1029

3. Methenyltetrahydrofolate Cyclohydrolase, EC 3.5.4.9
   H+ + 10-Formyltetrahydrofolate ⇌ H2O + 5-10-Methenyltetrahydrofolate  (cytosol)
   Genes: gva:HMPREF0424_0600

4. Methylenetetrahydrofolate Dehydrogenase (Nadp+), EC 1.5.1.5
   NADPH + 5-10-Methenyltetrahydrofolate ⇌ NADP + 5-10-Methylenetetrahydrofolate  (cytosol)
   Genes: gva:HMPREF0424_0600

5. 5-Methyltetrahydrofolate:Nad+ Oxidoreductase, EC 1.5.1.20
   NADH + H+ + 5-10-Methylenetetrahydrofolate ⇌ NAD + 5-Methyltetrahydrofolate  (cytosol)
   Genes: gva:HMPREF0424_0933

6. 5,10-methylenetetrahydrofolate reductase (FADH)-(NADP), EC 1.5.1.20
   NADPH + H+ + 5-10-Methylenetetrahydrofolate ⇌ NADP + 5-Methyltetrahydrofolate  (cytosol)
   Genes: gva:HMPREF0424_0933

7. 10-Formyltetrahydrofolate:L-methionyl-tRNA N-formyltransferase, EC 2.1.2.9
   L-Methionyl-tRNA + 10-Formyltetrahydrofolate ⇌ N-Formylmethionyl-tRNA + H+ + Tetrahydrofolate  (cytosol)
   Genes: tmr:Tmar_0918 or gva:HMPREF0424_0899 or thep:DYI95_004580

8. 5,6,7,8-Tetrahydrofolate:Nadp+ Oxidoreductase, EC 1.5.1.3
   Folate + 2 NADPH + 2 H+ ⇌ 2 NADP + Tetrahydrofolate  (cytosol)
   Genes: gva:HMPREF0424_0405

9. 5,6,7,8-tetrahydrofolate:NADP+ oxidoreductase, EC 1.5.1.3
   NADP + Tetrahydrofolate ⇌ NADPH + H+ + Dihydrofolate  (cytosol)
   Genes: gva:HMPREF0424_0405

10. Dihydrofolate:NAD+ oxidoreductase, EC 1.5.1.3
   NAD + Dihydrofolate ⇌ NADH + H+ + Folate  (cytosol)
   Genes: gva:HMPREF0424_0405

11. 5,6,7,8-Tetrahydrofolate:NAD+ oxidoreductase, EC 1.5.1.3
   2 NAD + Tetrahydrofolate ⇌ 2 NADH + 2 H+ + Folate  (cytosol)
   Genes: gva:HMPREF0424_0405

12. Dihydrofolate:NADP+ oxidoreductase, EC 1.5.1.3
   NADP + Dihydrofolate ⇌ NADPH + H+ + Folate  (cytosol)
   Genes: gva:HMPREF0424_0405

13. 5,6,7,8-Tetrahydrofolate:NAD+ oxidoreductase, EC 1.5.1.3
   NADH + H+ + Dihydrofolate ⇌ NAD + Tetrahydrofolate  (cytosol)
   Genes: gva:HMPREF0424_0405

14. Formate--Tetrahydrofolate Ligase, EC 6.3.4.3
   ATP + Formate + Tetrahydrofolate ⇌ ADP + Phosphate + 10-Formyltetrahydrofolate  (cytosol)
   Genes: gva:HMPREF0424_1261